One subsystem of Generic genome-scale metabolic model of Homo sapiens (QuantitativeBiology/ai-hackathon-humangem), a genome-scale metabolic model of Homo sapiens: 17 reactions and 32 genes.

1. S-(hydroxymethyl)glutathione dehydrogenase, EC 1.1.1.284
   formylglutathione + H+ + NADH <=> hydroxymethylglutathione + NAD+  (cytosol)
   Genes: ADH5
   Evidence: PMID 18288723

2. S-Formylglutathione hydrolase, EC 3.1.2.12
   formylglutathione + H2O => formate + GSH + H+  (cytosol)
   Genes: ESD
   Evidence: PMID 18288723

3. glutathione:hydrogen-peroxide oxidoreductase, EC 1.11.1.9, 1.11.1.24, 1.11.1.25, 1.11.1.26, 1.11.1.27, 1.11.1.28, 1.11.1.29
   2 GSH + H2O2 => GSSG + 2 H2O  (cytosol)
   Genes: GPX7 or PRDX1 or PRDX6 or PRDX5 or GPX8 or PRDX3 or GPX4 or PRDX2 or GPX2 or GPX6 or GPX3 or GPX5 or GPX1
   Evidence: PMID 12427732, 2229017, 25178, 28781, 4209402, 6882790, 7437054

4. glutathione:NAD+ oxidoreductase, EC 1.8.1.7
   GSSG + H+ + NADH => 2 GSH + NAD+  (cytosol)
   Genes: GSR
   Evidence: PMID 10781871, 12821209, 237878, 31912, 4380255, 8981046, 9621574

5. glutathione gamma-glutamylaminopeptidase, EC 2.3.2.2, 3.4.11.4
   GSH + H2O => cys-gly + glutamate  (cytosol)
   Genes: GGT5 or GGT1 or GGTLC2 or GGT7 or GGT6 or GGTLC3
   Evidence: PMID 1968061, 3511062

6. L-cysteinylglycine dipeptidase, EC 3.4.11.1, 3.4.11.2
   cys-gly + H2O => cysteine + glycine  (cytosol)
   Genes: LAP3 or NPEPPS or ANPEP
   Evidence: PMID 16189153, 9751082

7. L-glutamate:L-cysteine gamma-ligase (ADP-forming), EC 6.3.2.2
   ATP + cysteine + glutamate => ADP + gamma-glutamyl-cysteine + H+ + Pi  (cytosol)
   Genes: GCLC and GCLM
   Evidence: PMID 10218110, 10978506

8. gamma-L-glutamyl-L-cysteine:glycine ligase (ADP-forming), EC 6.3.2.3
   ATP + gamma-glutamyl-cysteine + glycine => ADP + GSH + H+ + Pi  (cytosol)
   Genes: GSS
   Evidence: PMID 10978506, 11080313, 2888673

9. gamma-glutamyltransferase (alanine), EC 2.3.2.2
   alanine [cytosol] + GSH [cytosol] => (5-L-glutamyl)-L-amino acid [extracellular] + cys-gly [extracellular]
   Genes: GGT5 or GGT1 or GGTLC2 or GGT7 or GGTLC1 or GGT6

10. gamma-glutamylcyclotransferase ((5-L-glutamyl)-L-amino acid), EC 4.3.2.9
   (5-L-glutamyl)-L-amino acid [extracellular] => 5-oxoproline [cytosol] + alanine [cytosol]
   Genes: GGCT or GGACT

11. 5-oxo-L-proline amidohydrolase (ATP-hydrolysing), EC 3.5.2.9
   5-oxoproline + ATP + 2 H2O => ADP + glutamate + H+ + Pi  (cytosol)
   Genes: OPLAH
   Evidence: PMID 10078874, 9516961

12. L-cysteinylglycine dipeptidase, EC 3.4.11.1, 3.4.11.2
   cys-gly + H2O => cysteine + glycine  (extracellular)
   Genes: LAP3 or NPEPPS or ANPEP
   Evidence: PMID 16189153, 9751082

13. gamma-glutamylcyclotransferase (gamma-glutamyl-cysteine), EC 4.3.2.9
   gamma-glutamyl-cysteine => 5-oxoproline + cysteine  (cytosol)
   Genes: GGCT or GGACT
   Evidence: PMID 6137189

14. glutathione:hydrogen-peroxide oxidoreductase, EC 1.11.1.9, 1.11.1.24, 1.11.1.25, 1.11.1.26, 1.11.1.27, 1.11.1.28, 1.11.1.29
   2 GSH + H2O2 => GSSG + 2 H2O  (extracellular)
   Genes: GPX7 or PRDX1 or PRDX6 or PRDX5 or GPX8 or GPX4 or PRDX2 or GPX2 or GPX6 or GPX3 or GPX5 or GPX1
   Evidence: PMID 12427732, 2229017, 25178, 28781, 4209402, 6882790, 7437054

15. glutathione gamma-glutamylaminopeptidase, EC 2.3.2.2, 3.4.11.4
   GSH + H2O => cys-gly + glutamate  (extracellular)
   Genes: GGT5 or GGT1 or GGTLC2 or GGT7 or GGT6 or GGTLC3
   Evidence: PMID 1968061, 3511062

16. glutathione:NAD+ oxidoreductase, EC 1.8.1.7
   GSSG + H+ + NADH => 2 GSH + NAD+  (mitochondria)
   Genes: GSR
   Evidence: PMID 10781871, 12821209, 237878, 31912, 4380255, 8981046, 9621574

17. glutathione:hydrogen-peroxide oxidoreductase, EC 1.11.1.9, 1.11.1.24, 1.11.1.25, 1.11.1.26, 1.11.1.27, 1.11.1.28, 1.11.1.29
   2 GSH + H2O2 => GSSG + 2 H2O  (mitochondria)
   Genes: GPX7 or PRDX1 or PRDX6 or PRDX5 or GPX8 or PRDX3 or GPX4 or PRDX2 or GPX2 or GPX6 or GPX3 or GPX5 or GPX1
   Evidence: PMID 12427732, 2229017, 25178, 28781, 4209402, 6882790, 7437054

Subsystem: Glutathione metabolism